Vitamin A metabolism in Homo sapiens
Subsystem of Recon2.v04 (opencobra/cobratoolbox), a genome-scale metabolic model of Homo sapiens. It holds 81 reactions and 32 genes.

1. beta-Carotene dioxygenase (BCDO), EC 1.14.99.36
   O2 + beta-carotene → 2 All-trans-Retinal  (cytosol)
   Genes: BCO1
   Evidence: PMID 10799297, 11401432, 1503811

2. retinal dehydrogenase (RADH), EC 1.2.1.36
   Water + Nicotinamide adenine dinucleotide + All-trans-Retinal → 2 proton + Nicotinamide adenine dinucleotide - reduced + all-trans-retinoate  (cytosol)
   Evidence: PMID 1503811

3. 4-oxo-retinoic acid formation (oxidation) (ORETNF)
   O2 + 2 all-trans-retinoate → 2 4-oxo-retinoic acid  (cytosol)
   Evidence: PMID 1503811

4. 13-cis-4-oxo-retinoic acid isomerase (RAI4)
   4-oxo-retinoic acid ⇌ 13-cis-oxo-retinoic acid  (cytosol)
   Evidence: PMID 1503811

5. retinoic acid hydroxylation (P450) (RAHY), EC 1.14.14.1
   O2 + proton + Nicotinamide adenine dinucleotide phosphate - reduced + all-trans-retinoate → Water + Nicotinamide adenine dinucleotide phosphate + 4 hydroxy retinoic acid  (cytosol)
   Evidence: PMID 1503811

6. 13-cis-retinoic acid isomerase (RAI3)
   all-trans-retinoate ⇌ 13-cis-retinoate  (cytosol)
   Genes: (GSTM1) or (GSTM1)
   Evidence: PMID 1503811, 9677409, 9806904

7. 13-cis-4-oxo-retinoic acid formation (oxidation) (ORETNF2)
   O2 + 2 13-cis-retinoate → 2 13-cis-oxo-retinoic acid  (cytosol)
   Evidence: PMID 1503811

8. RE1942 (RE1942C)
   2 O2 + 2 proton + 2 Nicotinamide adenine dinucleotide phosphate - reduced + 13-cis-retinoate → 3 Water + 2 Nicotinamide adenine dinucleotide phosphate + 4-oxo-13-cis-retinoate  (cytosol)
   Evidence: PMID 10823918, 12091498

9. RE2147 (RE2147C), EC 2.4.1.17
   UDP-D-glucuronate + 13-cis-retinoate → UDP + 13-cis-retinoyl glucuronide  (cytosol)
   Genes: UGT1A1
   Evidence: PMID 10702251

10. RE2248 (RE2248C)
   O2 + proton + Nicotinamide adenine dinucleotide phosphate - reduced + 13-cis-retinoate → Water + Nicotinamide adenine dinucleotide phosphate + 5,6-epoxy-13-cis-retinoate  (cytosol)
   Evidence: PMID 11221542

11. RE2249 (RE2249C)
   O2 + proton + Nicotinamide adenine dinucleotide phosphate - reduced + 13-cis-retinoate → Water + Nicotinamide adenine dinucleotide phosphate + 5,8-epoxy-13-cis-retinoate  (cytosol)
   Evidence: PMID 11221542

12. Retinoyl CoA formation (RETNCOA)
   ATP + Coenzyme A + all-trans-retinoate → AMP + Diphosphate + retinoyl CoA  (cytosol)
   Evidence: PMID 1503811

13. RE1943 (RE1943C)
   O2 + proton + Nicotinamide adenine dinucleotide phosphate - reduced + all-trans-retinoate → Water + Nicotinamide adenine dinucleotide phosphate + 18-hydroxy-all-trans-retinoate  (cytosol)
   Evidence: PMID 10823918, 12091498

14. RE2658 (RE2658C)
   all-trans-retinoate ⇌ 9-cis-retinoate  (cytosol)
   Evidence: PMID 9647871

15. RE1907 (RE1907C)
   9-cis-retinoate ⇌ 9,13-cis-retinoate  (cytosol)
   Evidence: PMID 9380738

16. RE1941 (RE1941C)
   2 O2 + 2 proton + 2 Nicotinamide adenine dinucleotide phosphate - reduced + 9-cis-retinoate → 3 Water + 2 Nicotinamide adenine dinucleotide phosphate + 4-oxo-9-cis-retinoate  (cytosol)
   Evidence: PMID 10823918, 12091498

17. RE2151 (RE2151C), EC 2.4.1.17
   UDP-D-glucuronate + 4-oxo-9-cis-retinoate → UDP + 4-oxo-9-cis-retinoyl-beta-glucuronide  (cytosol)
   Genes: UGT1A1
   Evidence: PMID 8295481

18. RE2252 (RE2252C)
   proton + Nicotinamide adenine dinucleotide phosphate - reduced + 4-oxo-9-cis-retinoate ⇌ Nicotinamide adenine dinucleotide phosphate + 9-cis-4-oxo-13,14-dihydro-retinoate  (cytosol)
   Evidence: PMID 12117568

19. RE2150 (RE2150C), EC 2.4.1.17
   UDP-D-glucuronate + 9-cis-retinoate → UDP + 9-cis-retinoyl-beta-D-glucuronide  (cytosol)
   Genes: UGT1A1
   Evidence: PMID 8295481

20. retinal dehydrogenase (NADPH) (RADH2)
   Water + Nicotinamide adenine dinucleotide phosphate + All-trans-Retinal → 2 proton + Nicotinamide adenine dinucleotide phosphate - reduced + all-trans-retinoate  (cytosol)
   Evidence: PMID 1503811

21. retinal isomerase (11-cis) (RAI1), EC 5.2.1.3
   All-trans-Retinal ⇌ 11-cis-retinal  (cytosol)
   Evidence: PMID 1503811

22. retinol dehydrogenase (11-cis,NADH) (RDH3), EC 1.1.1.105
   Nicotinamide adenine dinucleotide + 11-cis-retinol ⇌ proton + Nicotinamide adenine dinucleotide - reduced + 11-cis-retinal  (cytosol)
   Genes: RDH5
   Evidence: PMID 12226107, 1503811, 7836368

23. RE1905 (RE1905C)
   O2 + proton + Nicotinamide adenine dinucleotide phosphate - reduced + 11-cis-retinal → Water + Nicotinamide adenine dinucleotide phosphate + 4-OH-9-cis-retinal  (cytosol)
   Evidence: PMID 9647871

24. retinal isomerase (9-cis) (RAI2), EC 5.2.1.3
   All-trans-Retinal ⇌ all-trans-retinal  (cytosol)
   Evidence: PMID 1503811

25. retinol dehydrogenase (9-cis,NADH) (RDH2), EC 1.1.1.105
   Nicotinamide adenine dinucleotide + 9-cis-retinol ⇌ proton + Nicotinamide adenine dinucleotide - reduced + all-trans-retinal  (cytosol)
   Genes: RDH5
   Evidence: PMID 12226107, 1503811, 7836368, 9115228

26. RE1906 (RE1906C)
   O2 + proton + Nicotinamide adenine dinucleotide phosphate - reduced + all-trans-retinal → Water + Nicotinamide adenine dinucleotide phosphate + 4-OH-retinal  (cytosol)
   Evidence: PMID 9647871

27. retinol dehydrogenase (all-trans) (RDH1), EC 1.1.1.105
   Nicotinamide adenine dinucleotide + All-trans-Retinol ⇌ proton + Nicotinamide adenine dinucleotide - reduced + All-trans-Retinal  (cytosol)
   Genes: (RDH5) or (RDH16)
   Evidence: PMID 10329026, 12226107, 12534290, 1503811

28. retinyl ester hydrolase (9-cis), extracellular (RETH1e)
   Water + fatty acid 9-cis-retinol → proton + 9-cis-retinol + R total 2 position  (extracellular space)
   Evidence: PMID 1503811

29. retinyl ester hydrolase (11-cis), extracellular (RETH2e)
   Water + fatty acid 11-cis-retinol → proton + 11-cis-retinol + R total 2 position  (extracellular space)
   Evidence: PMID 1503811

30. retinyl ester hydrolase, extracellular (RETHe)
   Water + fatty acid retinol → proton + All-trans-Retinol + R total 2 position  (extracellular space)
   Evidence: PMID 1503811

31. RE1906 (RE1906R)
   O2 + proton + Nicotinamide adenine dinucleotide phosphate - reduced + All-trans-Retinal → Water + Nicotinamide adenine dinucleotide phosphate + 4-OH-retinal  (endoplasmic reticulum)
   Genes: CYP1A2
   Evidence: PMID 9647871

32. RE1938 (RE1938R)
   O2 + proton + Nicotinamide adenine dinucleotide phosphate - reduced + All-trans-Retinol → Water + Nicotinamide adenine dinucleotide phosphate + 4-hydroxyvitamin A1  (endoplasmic reticulum)
   Genes: CYP26B1
   Evidence: PMID 9581846

33. RE2138 (RE2138C)
   N-retinylidene-N-retinylethanolamine ⇌ iso-A2E(13-cis)  (cytosol)
   Evidence: PMID 10852960, 11756445

34. RE2139 (RE2139C)
   N-retinylidene-N-retinylethanolamine ⇌ iso-A2E(11-cis)  (cytosol)
   Evidence: PMID 10852960, 11756445

35. RE2140 (RE2140C)
   N-retinylidene-N-retinylethanolamine ⇌ iso-A2E(9-cis)  (cytosol)
   Evidence: PMID 10852960, 11756445

36. RE2141 (RE2141C)
   N-retinylidene-N-retinylethanolamine ⇌ iso-A2E(9,13-di-cis)  (cytosol)
   Evidence: PMID 10852960, 11756445

37. RE2146 (RE2146C), EC 2.4.1.17
   UDP-D-glucuronate + rac-5,6-epoxy-retinoate → UDP + rac-5,6-epoxy-retinoyl-beta-D-glucuronide  (cytosol)
   Genes: UGT1A1
   Evidence: PMID 10702251

38. RE2146 (RE2146R), EC 2.4.1.17
   UDP-D-glucuronate + rac-5,6-epoxy-retinoate → UDP + rac-5,6-epoxy-retinoyl-beta-D-glucuronide  (endoplasmic reticulum)
   Genes: (UGT1A9) or (UGT2B11) or (UGT2B17) or (UGT2B4) or (UGT2B7) or (UGT1A6) or (UGT1A4) or (UGT1A3) or (UGT1A5) or (UGT2B10) or (UGT2B15) or (UGT2B28) or (UGT1A7) or (UGT1A10) or (UGT1A1)
   Evidence: PMID 10702251

39. RE2149 (RE2149C), EC 2.4.1.17
   UDP-D-glucuronate + 4-hydroxy-all-trans-retinyl acetate → proton + UDP + rac-4-hydroxy-4-O-(beta-D-glucuronide)-all-trans-retinyl acetate  (cytosol)
   Genes: UGT1A1
   Evidence: PMID 10702251

40. RE2149 (RE2149R), EC 2.4.1.17
   UDP-D-glucuronate + 4-hydroxy-all-trans-retinyl acetate → proton + UDP + rac-4-hydroxy-4-O-(beta-D-glucuronide)-all-trans-retinyl acetate  (endoplasmic reticulum)
   Genes: (UGT1A9) or (UGT2B11) or (UGT2B17) or (UGT2B4) or (UGT2B7) or (UGT1A6) or (UGT1A4) or (UGT1A3) or (UGT1A5) or (UGT2B10) or (UGT2B15) or (UGT2B28) or (UGT1A7) or (UGT1A10) or (UGT1A1)
   Evidence: PMID 10702251

41. RE2152 (RE2152C)
   Water + 2 Nicotinamide adenine dinucleotide + vitamin A2 ⇌ 3 proton + 2 Nicotinamide adenine dinucleotide - reduced + all-trans-3,4-didehydroretinoate  (cytosol)
   Evidence: PMID 9647871

42. RE2202 (RE2202C)
   N-retinylidene-N-retinylethanolamine ⇌ iso-A2E(9'-cis)  (cytosol)
   Evidence: PMID 10852960, 11756445

43. RE2203 (RE2203C)
   N-retinylidene-N-retinylethanolamine ⇌ iso-A2E(11'-cis)  (cytosol)
   Evidence: PMID 10852960, 11756445

44. RE2250 (RE2250C)
   13,14-epoxy-retinol ⇌ 14-hydroxy-4,14-retro-retinol  (cytosol)
   Evidence: PMID 9647871

45. RE2452 (RE2452C)
   Water + 13,14-epoxy-retinol ⇌ 13,14-dihydroxy-retinol  (cytosol)
   Evidence: PMID 7642543

46. RE2651 (RE2651R)
   All-trans-Retinal ⇌ all-trans-retinal  (endoplasmic reticulum)
   Evidence: PMID 9647871

47. RE1901 (RE1901R), EC 1.2.1.36
   Water + Nicotinamide adenine dinucleotide + all-trans-retinal ⇌ 2 proton + Nicotinamide adenine dinucleotide - reduced + 9-cis-retinoate  (endoplasmic reticulum)
   Evidence: PMID 10559215, 11007799, 11279029

48. RE1941 (RE1941R)
   2 O2 + 2 proton + 2 Nicotinamide adenine dinucleotide phosphate - reduced + 9-cis-retinoate → 3 Water + 2 Nicotinamide adenine dinucleotide phosphate + 4-oxo-9-cis-retinoate  (endoplasmic reticulum)
   Genes: CYP26B1
   Evidence: PMID 10823918, 12091498

49. RE2151 (RE2151R), EC 2.4.1.17
   UDP-D-glucuronate + 4-oxo-9-cis-retinoate → UDP + 4-oxo-9-cis-retinoyl-beta-glucuronide  (endoplasmic reticulum)
   Genes: (UGT1A9) or (UGT2B11) or (UGT2B17) or (UGT2B4) or (UGT2B7) or (UGT1A6) or (UGT1A4) or (UGT1A3) or (UGT1A5) or (UGT2B10) or (UGT2B15) or (UGT2B28) or (UGT1A7) or (UGT1A10) or (UGT1A1)
   Evidence: PMID 8295481

50. RE2150 (RE2150R), EC 2.4.1.17
   UDP-D-glucuronate + 9-cis-retinoate → UDP + 9-cis-retinoyl-beta-D-glucuronide  (endoplasmic reticulum)
   Genes: (UGT1A9) or (UGT2B11) or (UGT2B17) or (UGT2B4) or (UGT2B7) or (UGT1A6) or (UGT1A4) or (UGT1A3) or (UGT1A5) or (UGT2B10) or (UGT2B15) or (UGT2B28) or (UGT1A7) or (UGT1A10) or (UGT1A1)
   Evidence: PMID 8295481

51. RE2658 (RE2658R)
   all-trans-retinoate ⇌ 9-cis-retinoate  (endoplasmic reticulum)
   Evidence: PMID 9647871

52. RE1905 (RE1905R)
   O2 + proton + Nicotinamide adenine dinucleotide phosphate - reduced + all-trans-retinal → Water + Nicotinamide adenine dinucleotide phosphate + 4-OH-9-cis-retinal  (endoplasmic reticulum)
   Genes: CYP1A2
   Evidence: PMID 9647871

53. RE2655 (RE2655R)
   All-trans-Retinal ⇌ 13-cis-retinal  (endoplasmic reticulum)
   Evidence: PMID 9647871

54. RE1903 (RE1903R), EC 1.2.1.36
   Water + Nicotinamide adenine dinucleotide + 13-cis-retinal ⇌ 2 proton + Nicotinamide adenine dinucleotide - reduced + 13-cis-retinoate  (endoplasmic reticulum)
   Evidence: PMID 10559215, 11007799

55. UDP-glucuronosyltransferase 1-10 precursor, microsomal (13-cis) (UGT1A5r2), EC 2.4.1.17
   13-cis-retinoate + UDP-D-glucuronate → UDP + 13-cis-retinoyl glucuronide  (endoplasmic reticulum)
   Genes: (UGT1A8) or (UGT1A10) or (UGT1A9) or (UGT2B11) or (UGT2B17) or (UGT2B4) or (UGT1A6) or (UGT1A4) or (UGT1A3) or (UGT1A5) or (UGT2B10) or (UGT2B15) or (UGT2B28) or (UGT1A7) or (UGT1A1)
   Evidence: PMID 14704335, 1503811

56. RE1942 (RE1942R)
   2 O2 + 2 proton + 2 Nicotinamide adenine dinucleotide phosphate - reduced + 13-cis-retinoate → 3 Water + 2 Nicotinamide adenine dinucleotide phosphate + 4-oxo-13-cis-retinoate  (endoplasmic reticulum)
   Genes: CYP26B1
   Evidence: PMID 10823918, 12091498

57. RE2147 (RE2147R), EC 2.4.1.17
   13-cis-retinoate + UDP-D-glucuronate → UDP + 13-cis-retinoyl-beta-D-glucuronide  (endoplasmic reticulum)
   Genes: (UGT1A9) or (UGT2B11) or (UGT2B17) or (UGT2B4) or (UGT2B7) or (UGT1A6) or (UGT1A4) or (UGT1A3) or (UGT1A5) or (UGT2B10) or (UGT2B15) or (UGT2B28) or (UGT1A7) or (UGT1A10) or (UGT1A1)
   Evidence: PMID 10702251

58. RE2659 (RE2659R)
   all-trans-retinoate ⇌ 13-cis-retinoate  (endoplasmic reticulum)
   Evidence: PMID 9647871

59. RE1904 (RE1904R)
   O2 + proton + Nicotinamide adenine dinucleotide phosphate - reduced + 13-cis-retinal → Water + Nicotinamide adenine dinucleotide phosphate + 4-OH-13-cis-retinal  (endoplasmic reticulum)
   Genes: CYP26A1
   Evidence: PMID 9647871

60. RE3050 (RE3050R), EC 1.2.1.36
   Water + Nicotinamide adenine dinucleotide + 13-cis-retinal ⇌ 2 proton + Nicotinamide adenine dinucleotide - reduced + all-trans-retinoate  (endoplasmic reticulum)
   Evidence: PMID 10559215

61. UDP-glucuronosyltransferase 1-10 precursor, microsomal (UGT1A5r), EC 2.4.1.17
   all-trans-retinoate + UDP-D-glucuronate → UDP + retinoyl glucuronide  (endoplasmic reticulum)
   Genes: (UGT1A10) or (UGT1A8)
   Evidence: PMID 15117964, 9295054

62. RE1943 (RE1943R)
   O2 + proton + Nicotinamide adenine dinucleotide phosphate - reduced + all-trans-retinoate → Water + Nicotinamide adenine dinucleotide phosphate + 18-hydroxy-all-trans-retinoate  (endoplasmic reticulum)
   Genes: CYP26B1
   Evidence: PMID 10823918, 12091498

63. Lecithin retinol acyltransferase (LRAT)
   Phosphatidylcholine + All-trans-Retinol → lysophosphatidylcholine + fatty acid retinol  (cytosol)
   Genes: LRAT
   Evidence: PMID 14596594, 1503811, 15474300

64. retinyl ester hydrolase (RETH)
   Water + fatty acid retinol → proton + R total 2 position + All-trans-Retinol  (cytosol)
   Genes: PNPLA4
   Evidence: PMID 1503811, 15955102

65. retinol dehydrogenase (all-trans,NADPH) (RDH1a), EC 1.1.1.105
   Nicotinamide adenine dinucleotide phosphate + All-trans-Retinol → proton + Nicotinamide adenine dinucleotide phosphate - reduced + All-trans-Retinal  (cytosol)
   Genes: (RDH10) or (RDH13) or (RDH12) or (RDH11) or (SDR16C5) or (RDH14) or (RDH8)
   Evidence: PMID 12226107, 12372410, 12407145, 1503811, 15258582, 15322982

66. retinol acyltransferase (RETFA), EC 2.3.1.76
   R total 2 coenzyme A + All-trans-Retinol → Coenzyme A + fatty acid retinol  (cytosol)
   Evidence: PMID 1503811

67. retinol isomerase (11-cis) (RETI1), EC 5.2.1.7
   All-trans-Retinol ⇌ 11-cis-retinol  (cytosol)
   Evidence: PMID 1503811

68. Lecithin retinol acyltransferase (11-cis) (LRAT1)
   Phosphatidylcholine + 11-cis-retinol → lysophosphatidylcholine + fatty acid 11-cis-retinol  (cytosol)
   Evidence: PMID 1503811

69. retinyl ester hydrolase (11-cis) (RETH2)
   Water + fatty acid 11-cis-retinol → proton + R total 2 position + 11-cis-retinol  (cytosol)
   Evidence: PMID 1503811

70. retinol dehydrogenase (11-cis,NADPH) (RDH3a), EC 1.1.1.105
   Nicotinamide adenine dinucleotide phosphate + 11-cis-retinol → proton + Nicotinamide adenine dinucleotide phosphate - reduced + 11-cis-retinal  (cytosol)
   Genes: (RDH13) or (RDH12) or (RDH11) or (RDH14) or (SDR16C5)
   Evidence: PMID 12226107, 12372410, 1503811, 15258582, 15322982

71. retinol isomerase (9-cis) (RETI2), EC 5.2.1.7
   All-trans-Retinol ⇌ 9-cis-retinol  (cytosol)
   Evidence: PMID 1503811

72. Lecithin retinol acyltransferase (9-cis) (LRAT2)
   Phosphatidylcholine + 9-cis-retinol → lysophosphatidylcholine + fatty acid 9-cis-retinol  (cytosol)
   Evidence: PMID 1503811

73. retinyl ester hydrolase (9-cis) (RETH1)
   Water + fatty acid 9-cis-retinol → proton + R total 2 position + 9-cis-retinol  (cytosol)
   Evidence: PMID 1503811

74. retinol dehydrogenase (9-cis,NADPH) (RDH2a), EC 1.1.1.105
   Nicotinamide adenine dinucleotide phosphate + 9-cis-retinol → proton + Nicotinamide adenine dinucleotide phosphate - reduced + all-trans-retinal  (cytosol)
   Genes: (SDR16C5) or (RDH13) or (RDH12) or (RDH11) or (RDH14) or (RDH8)
   Evidence: PMID 12226107, 12372410, 12435598, 1503811, 15258582, 15322982

75. retinol isomerase (13-cis) (RETI3), EC 5.2.1.7
   All-trans-Retinol ⇌ 13-cis-retinol  (cytosol)
   Evidence: PMID 11606944

76. retinol dehydrogenase (13-cis,NADH) (RDH4), EC 1.1.1.105
   Nicotinamide adenine dinucleotide + 13-cis-retinol ⇌ proton + Nicotinamide adenine dinucleotide - reduced + 13-cis-retinal  (cytosol)
   Genes: RDH5
   Evidence: PMID 9115228

77. retinal dehydrogenase (RADH3)
   Water + Nicotinamide adenine dinucleotide + 13-cis-retinal → 2 proton + Nicotinamide adenine dinucleotide - reduced + 13-cis-retinoate  (cytosol)
   Evidence: PMID 11606944

78. retinal dehydrogenase (NADPH) (RADH4)
   Water + Nicotinamide adenine dinucleotide phosphate + 13-cis-retinal → 2 proton + Nicotinamide adenine dinucleotide phosphate - reduced + 13-cis-retinoate  (cytosol)
   Evidence: PMID 11606944

79. RE1904 (RE1904C)
   O2 + proton + Nicotinamide adenine dinucleotide phosphate - reduced + 13-cis-retinal → Water + Nicotinamide adenine dinucleotide phosphate + 4-OH-13-cis-retinal  (cytosol)
   Evidence: PMID 9647871

80. RE1938 (RE1938C)
   O2 + proton + Nicotinamide adenine dinucleotide phosphate - reduced + All-trans-Retinol → Water + Nicotinamide adenine dinucleotide phosphate + 4-hydroxyvitamin A1  (cytosol)
   Evidence: PMID 9581846

81. RE2251 (RE2251C)
   All-trans-Retinol ⇌ Water + anhydroretinol  (cytosol)
   Evidence: PMID 9581846

Genes: BCO1, LRAT, GSTM1, RDH5, RDH16, RDH10, RDH13, RDH12, RDH11, SDR16C5, RDH14, RDH8, PNPLA4, UGT1A10, UGT1A8, UGT1A9, UGT2B11, UGT2B17, UGT2B4, UGT1A6, UGT1A4, UGT1A3, UGT1A5, UGT2B10, UGT2B15, UGT2B28, UGT1A7, UGT1A1, CYP26A1, CYP1A2, CYP26B1, UGT2B7